# Tyrosine metabolism - Staphylococcus aureus subsp. aureus 71193 (MSSA)
KEGG pathway sud00350
Organism: Staphylococcus aureus subsp. aureus 71193 (MSSA) (Prokaryotes > Bacteria > Bacilli > Staphylococcus)
Genes are placed on KEGG's reference pathway by orthology. The organism may not use every step.
Class: Metabolism > Amino acid metabolism

## Reactions
* L-Tyrosine <=> 3-(4-Hydroxyphenyl)pyruvate. L-Tyrosine + 2-Oxoglutarate <=> 3-(4-Hydroxyphenyl)pyruvate + L-Glutamate (R00734, EC 2.6.1.9). Catalysed by histidinol-phosphate aminotransferase: ST398NM01_0801, ST398NM01_2728.
* 3,4-Dihydroxyphenylethyleneglycol <=> 3,4-Dihydroxymandelaldehyde. 3,4-Dihydroxyphenylethyleneglycol + NAD+ <=> 3,4-Dihydroxymandelaldehyde + NADH + H+ (R04880, EC 1.1.1.1). Catalysed by acetaldehyde dehydrogenase / alcohol dehydrogenase: ST398NM01_0162; alcohol dehydrogenase, propanol-preferring: ST398NM01_0686.
